Fatty acid elongation (even-chain) in Homo sapiens
Subsystem of blankName (saracardoso/Metabolic_Models), a genome-scale metabolic model of Homo sapiens. It holds 20 reactions and 15 genes.

reaction | equation | compartment | EC | gene rule | PMID
MAR02190 | H+ + malonyl-CoA + palmitoyl-CoA => 3-oxooctadecanoyl-CoA + CO2 + CoA | cytosol | 2.3.1.199 | ELOVL5 or ELOVL1 or ELOVL4 or ELOVL3 or ELOVL7 or ELOVL6 or ELOVL2 | 16564093, 19505953, 17583696, 12032166, 11567032
MAR02191 | 3-oxooctadecanoyl-CoA + H+ + NADPH => 3-hydroxyoctadecanoyl-CoA + NADP+ | cytosol | 1.1.1.330 | HSD17B12 | 10479480, 12482854
MAR02193 | 3-hydroxyoctadecanoyl-CoA => (2E)-octadecenoyl-CoA + H2O | cytosol | 4.2.1.134 | HACD3 or HIGD2A or HACD1 or HACD4 or HACD2 | 16564093, 4379659
MAR02194 | (2E)-octadecenoyl-CoA + H+ + NADPH => NADP+ + stearoyl-CoA | cytosol | 1.3.1.93 | TECR or TECRL | 12482854, 10479480
MAR02201 | H+ + malonyl-CoA + stearoyl-CoA => 3-oxoeicosanoyl-CoA + CO2 + CoA | cytosol | 2.3.1.199 | ELOVL5 or ELOVL1 or ELOVL4 or ELOVL3 or ELOVL7 or ELOVL6 or ELOVL2 | 10479480
MAR02202 | 3-oxoeicosanoyl-CoA + H+ + NADPH => 3-hydroxyeicosanoyl-CoA + NADP+ | cytosol | 1.1.1.330 | HSD17B12 | 10479480
MAR02203 | 3-hydroxyeicosanoyl-CoA => (2E)-eicosenoyl-CoA + H2O | cytosol | 4.2.1.134 | HACD3 or HIGD2A or HACD1 or HACD4 or HACD2 | 10479480
MAR02204 | (2E)-eicosenoyl-CoA + H+ + NADPH => eicosanoyl-CoA + NADP+ | cytosol | 1.3.1.93 | TECR or TECRL | 10479480
MAR02205 | eicosanoyl-CoA + H+ + malonyl-CoA => 3-oxodocosanoyl-CoA + CO2 + CoA | cytosol | 2.3.1.199 | ELOVL5 or ELOVL1 or ELOVL4 or ELOVL3 or ELOVL7 or ELOVL6 or ELOVL2 | 10479480, 19826053
MAR02208 | 3-oxodocosanoyl-CoA + H+ + NADPH => 3-hydroxydocosanoyl-CoA + NADP+ | cytosol | 1.1.1.330 | HSD17B12 | 10479480
MAR02209 | 3-hydroxydocosanoyl-CoA => (2E)-docosenoyl-CoA + H2O | cytosol | 4.2.1.134 | HACD3 or HIGD2A or HACD1 or HACD4 or HACD2 | 10479480
MAR02210 | (2E)-docosenoyl-CoA + H+ + NADPH => docosanoyl-CoA + NADP+ | cytosol | 1.3.1.93 | TECR or TECRL | 10479480
MAR02211 | docosanoyl-CoA + H+ + malonyl-CoA => 3-oxotetracosanoyl-CoA + CO2 + CoA | cytosol | 2.3.1.199 | ELOVL5 or ELOVL1 or ELOVL4 or ELOVL3 or ELOVL7 or ELOVL6 or ELOVL2 | 10479480
MAR02212 | 3-oxotetracosanoyl-CoA + H+ + NADPH => 3-hydroxytetracosanoyl-CoA + NADP+ | cytosol | 1.1.1.330 | HSD17B12 | 10479480
MAR02213 | 3-hydroxytetracosanoyl-CoA => (2E)-tetracosenoyl-CoA + H2O | cytosol | 4.2.1.134 | HACD3 or HIGD2A or HACD1 or HACD4 or HACD2 | 10479480
MAR02214 | (2E)-tetracosenoyl-CoA + H+ + NADPH => NADP+ + tetracosanoyl-CoA | cytosol | 1.3.1.93 | TECR or TECRL | 10479480
MAR02215 | H+ + malonyl-CoA + tetracosanoyl-CoA => 3-oxohexacosanoyl-CoA + CO2 + CoA | cytosol | 2.3.1.199 | ELOVL5 or ELOVL1 or ELOVL4 or ELOVL3 or ELOVL7 or ELOVL6 or ELOVL2 | 18728184, 16036915
MAR02217 | 3-oxohexacosanoyl-CoA + H+ + NADPH => 3-hydroxyhexacosanoyl-CoA + NADP+ | cytosol | 1.1.1.330 | HSD17B12 | -
MAR02218 | 3-hydroxyhexacosanoyl-CoA => (2E)-hexacosenoyl-CoA + H2O | cytosol | 4.2.1.134 | HACD3 or HIGD2A or HACD1 or HACD4 or HACD2 | -
MAR02219 | (2E)-hexacosenoyl-CoA + H+ + NADPH => hexacosanoyl-CoA + NADP+ | cytosol | 1.3.1.93 | TECR or TECRL | -